A KEGG organism pathway
Organism: Amycolatopsis sp. FBCC-B4732 (Prokaryotes > Bacteria > Actinomycetota > Amycolatopsis)
Derived from the reference map by orthology, which does not show that the pathway is active here.
Only part of this genome's gene assignments is listed here.

Reaction sequence 1 (genes listed for only part of it)
(1) Palmitoyl-CoA => trans-Hexadec-2-enoyl-CoA. Palmitoyl-CoA + FAD <=> trans-Hexadec-2-enoyl-CoA + FADH2 (R01279, EC 1.3.8.7). Catalysed by acyl-CoA dehydrogenase: MUY14_10535, MUY14_19835, MUY14_21825, MUY14_28810, MUY14_41755, MUY14_41940, MUY14_44755.
(2) trans-Hexadec-2-enoyl-CoA <=> (S)-3-Hydroxyhexadecanoyl-CoA. (S)-3-Hydroxyhexadecanoyl-CoA <=> trans-Hexadec-2-enoyl-CoA + H2O (R04738, EC 4.2.1.17). Catalysed by enoyl-CoA hydratase: MUY14_28445, MUY14_33870; 3-hydroxyacyl-CoA dehydrogenase / enoyl-CoA hydratase / 3-hydroxybutyryl-CoA epimerase: MUY14_44845.
(3) (S)-3-Hydroxyhexadecanoyl-CoA <=> 3-Oxopalmitoyl-CoA. (S)-3-Hydroxyhexadecanoyl-CoA + NAD+ <=> 3-Oxopalmitoyl-CoA + NADH + H+ (R04737, EC 1.1.1.35). Catalysed by 3-hydroxyacyl-CoA dehydrogenase / enoyl-CoA hydratase / 3-hydroxybutyryl-CoA epimerase: MUY14_44845.
(4) 3-Oxopalmitoyl-CoA <=> Tetradecanoyl-CoA + Acetyl-CoA. Tetradecanoyl-CoA + Acetyl-CoA <=> CoA + 3-Oxopalmitoyl-CoA (R03991, EC 2.3.1.16). Catalysed by acetyl-CoA acyltransferase: MUY14_13930, MUY14_23225.
(5) Tetradecanoyl-CoA => trans-Tetradec-2-enoyl-CoA. Tetradecanoyl-CoA + FAD <=> trans-Tetradec-2-enoyl-CoA + FADH2 (R03990, EC 1.3.8.7). Catalysed by acyl-CoA dehydrogenase: MUY14_10535, MUY14_19835, MUY14_21825, MUY14_28810, MUY14_41755, MUY14_41940, MUY14_44755.
(6) trans-Tetradec-2-enoyl-CoA <=> (S)-3-Hydroxytetradecanoyl-CoA. (S)-3-Hydroxytetradecanoyl-CoA <=> trans-Tetradec-2-enoyl-CoA + H2O (R04740, EC 4.2.1.17). Catalysed by enoyl-CoA hydratase: MUY14_28445, MUY14_33870; 3-hydroxyacyl-CoA dehydrogenase / enoyl-CoA hydratase / 3-hydroxybutyryl-CoA epimerase: MUY14_44845.
(7) (S)-3-Hydroxytetradecanoyl-CoA <=> 3-Oxotetradecanoyl-CoA. (S)-3-Hydroxytetradecanoyl-CoA + NAD+ <=> 3-Oxotetradecanoyl-CoA + NADH (R04739, EC 1.1.1.35). Catalysed by 3-hydroxyacyl-CoA dehydrogenase / enoyl-CoA hydratase / 3-hydroxybutyryl-CoA epimerase: MUY14_44845.
(8) 3-Oxotetradecanoyl-CoA <=> Lauroyl-CoA + Acetyl-CoA. Lauroyl-CoA + Acetyl-CoA <=> CoA + 3-Oxotetradecanoyl-CoA (R03858, EC 2.3.1.16). Catalysed by acetyl-CoA acyltransferase: MUY14_13930, MUY14_23225.
(9) Lauroyl-CoA => 2-trans-Dodecenoyl-CoA. Lauroyl-CoA + FAD <=> 2-trans-Dodecenoyl-CoA + FADH2 (R03857, EC 1.3.8.7). Catalysed by acyl-CoA dehydrogenase: MUY14_10535, MUY14_19835, MUY14_21825, MUY14_28810, MUY14_41755, MUY14_41940, MUY14_44755.
(10) 2-trans-Dodecenoyl-CoA <=> (S)-3-Hydroxydodecanoyl-CoA. (S)-3-Hydroxydodecanoyl-CoA <=> 2-trans-Dodecenoyl-CoA + H2O (R04170, EC 4.2.1.17). Catalysed by enoyl-CoA hydratase: MUY14_28445, MUY14_33870; 3-hydroxyacyl-CoA dehydrogenase / enoyl-CoA hydratase / 3-hydroxybutyryl-CoA epimerase: MUY14_44845.
(11) (S)-3-Hydroxydodecanoyl-CoA <=> 3-Oxododecanoyl-CoA. (S)-3-Hydroxydodecanoyl-CoA + NAD+ <=> 3-Oxododecanoyl-CoA + NADH + H+ (R04741, EC 1.1.1.35). Catalysed by 3-hydroxyacyl-CoA dehydrogenase / enoyl-CoA hydratase / 3-hydroxybutyryl-CoA epimerase: MUY14_44845.
(12) 3-Oxododecanoyl-CoA <=> Decanoyl-CoA + Acetyl-CoA. Decanoyl-CoA + Acetyl-CoA <=> CoA + 3-Oxododecanoyl-CoA (R04742, EC 2.3.1.16). Catalysed by acetyl-CoA acyltransferase: MUY14_13930, MUY14_23225.
(13) Decanoyl-CoA => trans-Dec-2-enoyl-CoA. Decanoyl-CoA + FAD <=> trans-Dec-2-enoyl-CoA + FADH2 (R04754, EC 1.3.8.7). Catalysed by acyl-CoA dehydrogenase: MUY14_10535, MUY14_19835, MUY14_21825, MUY14_28810, MUY14_41755, MUY14_41940, MUY14_44755.
(14) trans-Dec-2-enoyl-CoA <=> (S)-Hydroxydecanoyl-CoA. (S)-Hydroxydecanoyl-CoA <=> trans-Dec-2-enoyl-CoA + H2O (R04744, EC 4.2.1.17). Catalysed by enoyl-CoA hydratase: MUY14_28445, MUY14_33870; 3-hydroxyacyl-CoA dehydrogenase / enoyl-CoA hydratase / 3-hydroxybutyryl-CoA epimerase: MUY14_44845.
(15) (S)-Hydroxydecanoyl-CoA <=> 3-Oxodecanoyl-CoA. Reaction R04743.
(16) 3-Oxodecanoyl-CoA <=> Octanoyl-CoA + Acetyl-CoA. Octanoyl-CoA + Acetyl-CoA <=> CoA + 3-Oxodecanoyl-CoA (R03778, EC 2.3.1.16). Catalysed by acetyl-CoA acyltransferase: MUY14_13930, MUY14_23225.
(17) Octanoyl-CoA => trans-Oct-2-enoyl-CoA. Octanoyl-CoA + FAD <=> trans-Oct-2-enoyl-CoA + FADH2 (R03777, EC 1.3.8.7). Catalysed by acyl-CoA dehydrogenase: MUY14_10535, MUY14_19835, MUY14_21825, MUY14_28810, MUY14_41755, MUY14_41940, MUY14_44755.
(18) trans-Oct-2-enoyl-CoA <=> (S)-3-Hydroxyoctanoyl-CoA. (S)-3-Hydroxyoctanoyl-CoA <=> trans-Oct-2-enoyl-CoA + H2O (R04746, EC 4.2.1.17). Catalysed by enoyl-CoA hydratase: MUY14_28445, MUY14_33870; 3-hydroxyacyl-CoA dehydrogenase / enoyl-CoA hydratase / 3-hydroxybutyryl-CoA epimerase: MUY14_44845.
(19) (S)-3-Hydroxyoctanoyl-CoA <=> 3-Oxooctanoyl-CoA. (S)-3-Hydroxyoctanoyl-CoA + NAD+ <=> 3-Oxooctanoyl-CoA + NADH + H+ (R04745, EC 1.1.1.35). Catalysed by 3-hydroxyacyl-CoA dehydrogenase / enoyl-CoA hydratase / 3-hydroxybutyryl-CoA epimerase: MUY14_44845.
(20) 3-Oxooctanoyl-CoA <=> Hexanoyl-CoA + Acetyl-CoA. Hexanoyl-CoA + Acetyl-CoA <=> CoA + 3-Oxooctanoyl-CoA (R04747, EC 2.3.1.16). Catalysed by acetyl-CoA acyltransferase: MUY14_13930, MUY14_23225.
(21) Hexanoyl-CoA => trans-Hex-2-enoyl-CoA. Hexanoyl-CoA + FAD <=> trans-Hex-2-enoyl-CoA + FADH2 (R04751, EC 1.3.8.7). Catalysed by acyl-CoA dehydrogenase: MUY14_10535, MUY14_19835, MUY14_21825, MUY14_28810, MUY14_41755, MUY14_41940, MUY14_44755.
(22) trans-Hex-2-enoyl-CoA <=> (S)-Hydroxyhexanoyl-CoA. (S)-Hydroxyhexanoyl-CoA <=> trans-Hex-2-enoyl-CoA + H2O (R04749, EC 4.2.1.17). Catalysed by enoyl-CoA hydratase: MUY14_28445, MUY14_33870; 3-hydroxyacyl-CoA dehydrogenase / enoyl-CoA hydratase / 3-hydroxybutyryl-CoA epimerase: MUY14_44845.
(23) (S)-Hydroxyhexanoyl-CoA <=> 3-Oxohexanoyl-CoA. (S)-Hydroxyhexanoyl-CoA + NAD+ <=> 3-Oxohexanoyl-CoA + NADH + H+ (R04748, EC 1.1.1.35). Catalysed by 3-hydroxyacyl-CoA dehydrogenase / enoyl-CoA hydratase / 3-hydroxybutyryl-CoA epimerase: MUY14_44845.
(24) 3-Oxohexanoyl-CoA <=> Butanoyl-CoA + Acetyl-CoA. Acetyl-CoA + Butanoyl-CoA <=> CoA + 3-Oxohexanoyl-CoA (R01177, EC 2.3.1.16, 2.3.1.9). Catalysed by acetyl-CoA C-acetyltransferase: MUY14_01780, MUY14_18580, MUY14_23635, MUY14_23660, MUY14_28635, MUY14_37390, MUY14_43650, MUY14_44840; acetyl-CoA acyltransferase: MUY14_13930, MUY14_23225.
(25) Butanoyl-CoA <=> Crotonoyl-CoA. Butanoyl-CoA + FAD <=> FADH2 + Crotonoyl-CoA (R01175, EC 1.3.8.7). Catalysed by acyl-CoA dehydrogenase: MUY14_10535, MUY14_19835, MUY14_21825, MUY14_28810, MUY14_41755, MUY14_41940, MUY14_44755.
(26) Crotonoyl-CoA <=> (S)-3-Hydroxybutanoyl-CoA. (S)-3-Hydroxybutanoyl-CoA <=> Crotonoyl-CoA + H2O (R03026, EC 4.2.1.17). Catalysed by enoyl-CoA hydratase: MUY14_28445, MUY14_33870; 3-hydroxyacyl-CoA dehydrogenase / enoyl-CoA hydratase / 3-hydroxybutyryl-CoA epimerase: MUY14_44845.
(27) (S)-3-Hydroxybutanoyl-CoA <=> Acetoacetyl-CoA. (S)-3-Hydroxybutanoyl-CoA + NAD+ <=> Acetoacetyl-CoA + NADH + H+ (R01975, EC 1.1.1.35). Catalysed by 3-hydroxyacyl-CoA dehydrogenase / enoyl-CoA hydratase / 3-hydroxybutyryl-CoA epimerase: MUY14_44845.
(28) Acetoacetyl-CoA <=> Acetyl-CoA. 2 Acetyl-CoA <=> CoA + Acetoacetyl-CoA (R00238, EC 2.3.1.16, 2.3.1.9). Catalysed by acetyl-CoA C-acetyltransferase: MUY14_01780, MUY14_18580, MUY14_23635, MUY14_23660, MUY14_28635, MUY14_37390, MUY14_43650, MUY14_44840; acetyl-CoA acyltransferase: MUY14_13930, MUY14_23225.

Further reactions
- Acetyl-[acyl-carrier protein] + Malonyl-[acyl-carrier protein] => Acetoacetyl-[acp]. Acetyl-[acyl-carrier protein] + Malonyl-[acyl-carrier protein] <=> Acetoacetyl-[acp] + CO2 + Acyl-carrier protein (R04355, EC 2.3.1.179). Catalysed by 3-oxoacyl-[acyl-carrier-protein] synthase II: MUY14_25920.
- Acetoacetyl-[acp] => (3R)-3-Hydroxybutanoyl-[acyl-carrier protein]. (3R)-3-Hydroxybutanoyl-[acyl-carrier protein] + NADP+ <=> Acetoacetyl-[acp] + NADPH + H+ (R04533, EC 1.1.1.100). Catalysed by 3-oxoacyl-[acyl-carrier protein] reductase: MUY14_00640, MUY14_12925, MUY14_17145, MUY14_18575, fabG (MUY14_19820), MUY14_20330, MUY14_24655, MUY14_30750, MUY14_35590, MUY14_36915, MUY14_37395.
- But-2-enoyl-[acyl-carrier protein] => Butyryl-[acp]. Butyryl-[acp] + NAD+ <=> But-2-enoyl-[acyl-carrier protein] + NADH + H+ (R04429, EC 1.3.1.9). Catalysed by enoyl-[acyl-carrier protein] reductase II: MUY14_19115.
- Butyryl-[acp] + Malonyl-[acyl-carrier protein] => 3-Oxohexanoyl-[acp]. Butyryl-[acp] + Malonyl-[acyl-carrier protein] <=> 3-Oxohexanoyl-[acp] + CO2 + Acyl-carrier protein (R04952, EC 2.3.1.179). Catalysed by 3-oxoacyl-[acyl-carrier-protein] synthase II: MUY14_25920.
- 3-Oxohexanoyl-[acp] => (3R)-3-Hydroxyhexanoyl-[acyl-carrier protein]. (3R)-3-Hydroxyhexanoyl-[acyl-carrier protein] + NADP+ <=> 3-Oxohexanoyl-[acp] + NADPH + H+ (R04953, EC 1.1.1.100). Catalysed by 3-oxoacyl-[acyl-carrier protein] reductase: MUY14_00640, MUY14_12925, MUY14_17145, MUY14_18575, fabG, MUY14_20330, MUY14_24655, MUY14_30750, MUY14_35590, MUY14_36915, MUY14_37395.
- trans-Hex-2-enoyl-[acp] => Hexanoyl-[acp]. Hexanoyl-[acp] + NAD+ <=> trans-Hex-2-enoyl-[acp] + NADH + H+ (R04955, EC 1.3.1.9). Catalysed by enoyl-[acyl-carrier protein] reductase II: MUY14_19115.
- Hexanoyl-[acp] + Malonyl-[acyl-carrier protein] => 3-Oxooctanoyl-[acp]. Hexanoyl-[acp] + Malonyl-[acyl-carrier protein] <=> 3-Oxooctanoyl-[acp] + CO2 + Acyl-carrier protein (R04957, EC 2.3.1.179). Catalysed by 3-oxoacyl-[acyl-carrier-protein] synthase II: MUY14_25920.
- 3-Oxooctanoyl-[acp] => (3R)-3-Hydroxyoctanoyl-[acyl-carrier protein]. (3R)-3-Hydroxyoctanoyl-[acyl-carrier protein] + NADP+ <=> 3-Oxooctanoyl-[acp] + NADPH + H+ (R04536, EC 1.1.1.100). Catalysed by 3-oxoacyl-[acyl-carrier protein] reductase: MUY14_00640, MUY14_12925, MUY14_17145, MUY14_18575, fabG, MUY14_20330, MUY14_24655, MUY14_30750, MUY14_35590, MUY14_36915, MUY14_37395.
- trans-Oct-2-enoyl-[acp] => Octanoyl-[acp]. Octanoyl-[acp] + NAD+ <=> trans-Oct-2-enoyl-[acp] + NADH + H+ (R04958, EC 1.3.1.9). Catalysed by enoyl-[acyl-carrier protein] reductase II: MUY14_19115.
- Octanoyl-[acp] + Malonyl-[acyl-carrier protein] => 3-Oxodecanoyl-[acp]. Octanoyl-[acp] + Malonyl-[acyl-carrier protein] <=> 3-Oxodecanoyl-[acp] + CO2 + Acyl-carrier protein (R04960, EC 2.3.1.179). Catalysed by 3-oxoacyl-[acyl-carrier-protein] synthase II: MUY14_25920.
- 3-Oxodecanoyl-[acp] => (3R)-3-Hydroxydecanoyl-[acyl-carrier protein]. (3R)-3-Hydroxydecanoyl-[acyl-carrier protein] + NADP+ <=> 3-Oxodecanoyl-[acp] + NADPH (R04534, EC 1.1.1.100). Catalysed by 3-oxoacyl-[acyl-carrier protein] reductase: MUY14_00640, MUY14_12925, MUY14_17145, MUY14_18575, fabG, MUY14_20330, MUY14_24655, MUY14_30750, MUY14_35590, MUY14_36915, MUY14_37395.
- trans-Dec-2-enoyl-[acp] => Decanoyl-[acp]. Decanoyl-[acp] + NAD+ <=> trans-Dec-2-enoyl-[acp] + NADH + H+ (R04961, EC 1.3.1.9). Catalysed by enoyl-[acyl-carrier protein] reductase II: MUY14_19115.
- Decanoyl-[acp] + Malonyl-[acyl-carrier protein] => 3-Oxododecanoyl-[acp]. Decanoyl-[acp] + Malonyl-[acyl-carrier protein] <=> 3-Oxododecanoyl-[acp] + CO2 + Acyl-carrier protein (R04963, EC 2.3.1.179). Catalysed by 3-oxoacyl-[acyl-carrier-protein] synthase II: MUY14_25920.
- 3-Oxododecanoyl-[acp] => (3R)-3-Hydroxydodecanoyl-[acyl-carrier protein]. (3R)-3-Hydroxydodecanoyl-[acyl-carrier protein] + NADP+ <=> 3-Oxododecanoyl-[acp] + NADPH + H+ (R04964, EC 1.1.1.100). Catalysed by 3-oxoacyl-[acyl-carrier protein] reductase: MUY14_00640, MUY14_12925, MUY14_17145, MUY14_18575, fabG, MUY14_20330, MUY14_24655, MUY14_30750, MUY14_35590, MUY14_36915, MUY14_37395.
- trans-Dodec-2-enoyl-[acp] => Dodecanoyl-[acyl-carrier protein]. Dodecanoyl-[acyl-carrier protein] + NAD+ <=> trans-Dodec-2-enoyl-[acp] + NADH + H+ (R04724, EC 1.3.1.9). Catalysed by enoyl-[acyl-carrier protein] reductase II: MUY14_19115.
- Dodecanoyl-[acyl-carrier protein] + Malonyl-[acyl-carrier protein] => 3-Oxotetradecanoyl-[acp]. Dodecanoyl-[acyl-carrier protein] + Malonyl-[acyl-carrier protein] <=> 3-Oxotetradecanoyl-[acp] + CO2 + Acyl-carrier protein (R04726, EC 2.3.1.179). Catalysed by 3-oxoacyl-[acyl-carrier-protein] synthase II: MUY14_25920.
- 3-Oxotetradecanoyl-[acp] => (3R)-3-Hydroxytetradecanoyl-[acyl-carrier protein]. (3R)-3-Hydroxytetradecanoyl-[acyl-carrier protein] + NADP+ <=> 3-Oxotetradecanoyl-[acp] + NADPH + H+ (R04566, EC 1.1.1.100). Catalysed by 3-oxoacyl-[acyl-carrier protein] reductase: MUY14_00640, MUY14_12925, MUY14_17145, MUY14_18575, fabG, MUY14_20330, MUY14_24655, MUY14_30750, MUY14_35590, MUY14_36915, MUY14_37395.
- trans-Tetradec-2-enoyl-[acp] => Tetradecanoyl-[acp]. Tetradecanoyl-[acp] + NAD+ <=> trans-Tetradec-2-enoyl-[acp] + NADH + H+ (R04966, EC 1.3.1.9). Catalysed by enoyl-[acyl-carrier protein] reductase II: MUY14_19115.
- Tetradecanoyl-[acp] + Malonyl-[acyl-carrier protein] => 3-Oxohexadecanoyl-[acp]. Tetradecanoyl-[acp] + Malonyl-[acyl-carrier protein] <=> 3-Oxohexadecanoyl-[acp] + CO2 + Acyl-carrier protein (R04968, EC 2.3.1.179). Catalysed by 3-oxoacyl-[acyl-carrier-protein] synthase II: MUY14_25920.
- 3-Oxohexadecanoyl-[acp] => (3R)-3-Hydroxypalmitoyl-[acyl-carrier protein]. (3R)-3-Hydroxypalmitoyl-[acyl-carrier protein] + NADP+ <=> 3-Oxohexadecanoyl-[acp] + NADPH + H+ (R04543, EC 1.1.1.100). Catalysed by 3-oxoacyl-[acyl-carrier protein] reductase: MUY14_00640, MUY14_12925, MUY14_17145, MUY14_18575, fabG, MUY14_20330, MUY14_24655, MUY14_30750, MUY14_35590, MUY14_36915, MUY14_37395.
- trans-Hexadec-2-enoyl-[acp] => Hexadecanoyl-[acp]. Hexadecanoyl-[acp] + NAD+ <=> trans-Hexadec-2-enoyl-[acp] + NADH + H+ (R04969, EC 1.3.1.9). Catalysed by enoyl-[acyl-carrier protein] reductase II: MUY14_19115.
- Acetyl-CoA => Malonyl-CoA. ATP + Acetyl-CoA + HCO3- <=> ADP + Orthophosphate + Malonyl-CoA (R00742, EC 6.4.1.2). Catalysed by acetyl-CoA/propionyl-CoA/long-chain acyl-CoA carboxylase, biotin carboxylase, biotin carboxyl carrier protein: MUY14_32130.
- Hexadecanoic acid => Palmitoyl-CoA. ATP + Hexadecanoic acid + CoA <=> AMP + Palmitoyl-CoA + Diphosphate (R01280, EC 6.2.1.3). Catalysed by long-chain-fatty-acid---CoA ligase: MUY14_19900, MUY14_24230, MUY14_25765, MUY14_31830, MUY14_34210.
- Hexadecanoyl-[acp] => 3-Oxostearoyl-[acp]. Hexadecanoyl-[acp] + Malonyl-[acyl-carrier protein] <=> 3-Oxostearoyl-[acp] + Acyl-carrier protein + CO2 (R07762, EC 2.3.1.179). Catalysed by 3-oxoacyl-[acyl-carrier-protein] synthase II: MUY14_25920.
- 3-Oxostearoyl-[acp] => (3R)-3-Hydroxyoctadecanoyl-[acyl-carrier protein]. 3-Oxostearoyl-[acp] + NADPH + H+ <=> (3R)-3-Hydroxyoctadecanoyl-[acyl-carrier protein] + NADP+ (R07763, EC 1.1.1.100). Catalysed by 3-oxoacyl-[acyl-carrier protein] reductase: MUY14_00640, MUY14_12925, MUY14_17145, MUY14_18575, fabG, MUY14_20330, MUY14_24655, MUY14_30750, MUY14_35590, MUY14_36915, MUY14_37395.
- (2E)-Octadecenoyl-[acp] => Octadecanoyl-[acyl-carrier protein]. (2E)-Octadecenoyl-[acp] + NADH + H+ <=> Octadecanoyl-[acyl-carrier protein] + NAD+ (R07765, EC 1.3.1.9). Catalysed by enoyl-[acyl-carrier protein] reductase II: MUY14_19115.

Name of this pathway: Fatty acid metabolism - Amycolatopsis sp. FBCC-B4732
KEGG pathway aprt01212
Class: Pathway map

Modules complete in this genome
- beta-Oxidation, acyl-CoA synthesis (M00086)
- beta-Oxidation (M00087)
